Lactobacillus rhamnosus strain ASCC 3018 (Tjmoutinho/Lactobacillus): Retinol metabolism
Organism: Lacticaseibacillus rhamnosus
4 reactions and 3 genes.
The model file names no subsystems; reactions are grouped by the subsystem or pathway that their identifiers have in BiGG, VMH, KEGG or MetaCyc, so a group may be only a fragment of its pathway.

1. Palmitoyl-CoA:retinol O-acyltransferase, EC 2.3.1.76
   Palmitoyl-CoA + Retinol <-> CoA + Retinol palmitate  (cytosol)
   Genes: 47715_._208_._peg_._2310

2. Acyl-CoA:retinol O-acyltransferase, EC 2.3.1.76
   Retinol + Acyl-CoA <-> CoA + H+ + Retinyl ester  (cytosol)
   Genes: 47715_._208_._peg_._2310

3. Retinol:NAD+ oxidoreductase, EC 1.1.1.1, 1.1.1.105
   NAD + Retinol <-> NADH + H+ + Retinal  (cytosol)
   Genes: 47715_._208_._peg_._1374 or 47715_._208_._peg_._327

4. Palmitoyl-CoA:retinol O-acyltransferase, EC 2.3.1.76
   Palmitoyl-CoA + 11-cis-Retinol <-> CoA + 11-cis-Retinyl palmitate  (cytosol)
   Genes: 47715_._208_._peg_._2310